Citric Acid Cycle in Oribacterium sinus F0268
Subsystem of EMBL GEMs Oribacterium sinus F0268, a genome-scale metabolic model of Oribacterium sinus F0268. It holds 4 reactions and 5 genes.
The model file names no subsystems; reactions are grouped by the subsystem or pathway that their identifiers have in BiGG, VMH, KEGG or MetaCyc, so a group may be only a fragment of its pathway.

1. Citrate lyase, EC 4.1.3.6
   Citrate -> Acetate + Oxaloacetate  (cytosol)
   Genes: WP_007157205.1 and WP_007157206.1 and WP_040648809.1

2. Malate dehydrogenase, EC 1.1.1.37
   L-Malate + NAD+ <-> H+ + NADH + Oxaloacetate  (cytosol)
   Genes: HNQ46_RS00170

3. Fumarase, EC 4.2.1.2
   Fumarate + H2O <-> L-Malate  (cytosol)
   Genes: WP_040648817.1

4. Succinyl-CoA synthetase (ADP-forming), EC 6.2.1.5
   ATP + CoA + Succinate <-> ADP + Phosphate + Succinyl-CoA  (cytosol)